One subsystem of Rhodosporidium toruloides-GEM_v1.3.0 (ranaabarghout/kinGEMs), a genome-scale metabolic model of Rhodotorula toruloides NP11: 35 reactions and 20 genes.
The model file names no subsystems; reactions are grouped by the subsystem or pathway that their identifiers have in BiGG, VMH, KEGG or MetaCyc, so a group may be only a fragment of its pathway.

1. 1-pyrroline-5-carboxylate dehydrogenase, EC 1.2.1.88
   1-pyrroline-5-carboxylate + 2 H2O + NAD -> H+ + L-glutamate + NADH  (mitochondrion)
   Genes: RHTO_07378
   Note: Included by getModelFromHomology

2. aspartate transaminase, EC 2.6.1.1
   L-glutamate + oxaloacetate -> 2-oxoglutarate + L-aspartate  (mitochondrion)
   Genes: RHTO_01027
   Note: Included by getModelFromHomology

3. L-erythro-4-hydroxyglutamate:2-oxoglutarate aminotransferase, EC 2.6.1.1
   2-oxoglutarate + erythro-4-hydroxy-L-glutamic acid -> 4-hydroxy-2-oxoglutarate + L-glutamate  (mitochondrion)
   Genes: RHTO_01027
   Note: Included by getModelFromHomology

4. 5-methylthioribose-1-phosphate isomerase
   S-methyl-5-thio-alpha-D-ribose 1-phosphate -> S-methyl-5-thio-D-ribulose 1-phosphate  (cytoplasm)
   Genes: RHTO_04459
   Note: Included by getModelFromHomology

5. 5-methylthio-5-deoxy-D-ribulose 1-phosphate dehydratase
   S-methyl-5-thio-D-ribulose 1-phosphate -> 5-(methylsulfanyl)-2,3-dioxopentyl phosphate + H2O  (cytoplasm)
   Genes: RHTO_00134
   Note: Included by getModelFromHomology

6. adenosylmethionine decarboxylase, EC 4.1.1.50
   H+ + S-adenosyl-L-methionine -> CO2 + S-adenosylmethioninamine  (cytoplasm)
   Genes: RHTO_05506
   Note: Included by getModelFromHomology

7. spermidine synthase, EC 2.5.1.16
   putrescine + S-adenosylmethioninamine -> 5'-S-methyl-5'-thioadenosine + H+ + spermidine  (cytoplasm)
   Genes: RHTO_04540
   Note: Included by getModelFromHomology

8. spermine synthase, EC 2.5.1.22
   S-adenosylmethioninamine + spermidine -> 5'-S-methyl-5'-thioadenosine + H+ + spermine  (cytoplasm)
   Genes: RHTO_04540
   Note: Included by getModelFromHomology

9. poylamine oxidase, EC 1.5.3.17
   H2O + oxygen + spermine -> 3-aminopropanal + hydrogen peroxide + spermidine  (cytoplasm)
   Genes: RHTO_05237
   Note: Identified from homology, manual curation

10. aldehyde dehydrogenase (acetylaldehyde, NAD), EC 1.2.1.5
   acetaldehyde + H2O + NAD -> acetate + 2 H+ + NADH  (mitochondrion)
   Genes: RHTO_02062 or RHTO_04310 or RHTO_04425 or RHTO_05838
   Note: Included by getModelFromHomology

11. aldehyde dehydrogenase (acetylaldehyde, NADP), EC 1.2.1.5
   acetaldehyde + H2O + NADP(+) -> acetate + 2 H+ + NADPH  (mitochondrion)
   Genes: RHTO_02062 or RHTO_04310 or RHTO_04425 or RHTO_05838
   Note: Included by getModelFromHomology

12. aldehyde dehydrogenase (indole-3-acetaldehyde, NAD), EC 1.2.1.5
   H2O + indol-3-ylacetaldehyde + NAD -> 2 H+ + indole-3-acetate + NADH  (mitochondrion)
   Genes: RHTO_02062 or RHTO_04310 or RHTO_04425 or RHTO_05838
   Note: Included by getModelFromHomology

13. aldehyde dehydrogenase (indole-3-acetaldehyde, NADP), EC 1.2.1.5
   H2O + indol-3-ylacetaldehyde + NADP(+) -> 2 H+ + indole-3-acetate + NADPH  (mitochondrion)
   Genes: RHTO_02062 or RHTO_04310 or RHTO_04425 or RHTO_05838
   Note: Included by getModelFromHomology

14. Aminobutyraldehyde dehydrogenase, EC 1.2.1.5
   4-aminobutanal + H2O + NAD -> gamma-aminobutyrate + 2 H+ + NADH  (mitochondrion)
   Genes: RHTO_02062 or RHTO_04310 or RHTO_04425 or RHTO_05838
   Note: Included by getModelFromHomology

15. arginase, EC 3.5.3.1
   H2O + L-arginine -> ornithine + urea  (cytoplasm)
   Genes: RHTO_05160
   Note: Included by getModelFromHomology

16. ornithine decarboxylase, EC 4.1.1.17
   H+ + ornithine -> CO2 + putrescine  (cytoplasm)
   Genes: RHTO_05034
   Note: Included by getModelFromHomology

17. ornithine transaminase, EC 2.6.1.13
   2-oxoglutarate + ornithine -> L-glutamate + L-glutamic 5-semialdehyde  (cytoplasm)
   Genes: RHTO_02358
   Note: Included by getModelFromHomology

18. glutamate 5-kinase, EC 2.7.2.11
   ATP + L-glutamate -> ADP + L-gamma-glutamyl phosphate  (cytoplasm)
   Genes: RHTO_02811
   Note: Included by getModelFromHomology

19. glutamate-5-semialdehyde dehydrogenase, EC 1.2.1.41
   H+ + L-gamma-glutamyl phosphate + NADPH -> L-glutamic 5-semialdehyde + NADP(+) + phosphate  (cytoplasm)
   Genes: RHTO_05993
   Note: Included by getModelFromHomology

20. L-glutamate 5-semialdehyde dehydratase
   L-glutamic 5-semialdehyde -> 1-pyrroline-5-carboxylate + H+ + H2O  (cytoplasm)
   Note: Identified by MENECO to produce biomass components

21. pyrroline-5-carboxylate reductase, EC 1.5.1.2
   1-pyrroline-5-carboxylate + 2 H+ + NADPH -> L-proline + NADP(+)  (cytoplasm)
   Genes: RHTO_04419
   Note: Included by getModelFromHomology

22. aldehyde dehydrogenase (acetaldehyde, NADP), EC 1.2.1.4
   acetaldehyde + H2O + NADP(+) -> acetate + 2 H+ + NADPH  (cytoplasm)
   Genes: RHTO_04310 or RHTO_04425 or RHTO_05838
   Note: Included by getModelFromHomology

23. aldehyde dehydrogenase (indole-3-acetaldehyde, NADP), EC 1.2.1.4
   H2O + indol-3-ylacetaldehyde + NADP(+) -> 2 H+ + indole-3-acetate + NADPH  (cytoplasm)
   Genes: RHTO_04310 or RHTO_04425 or RHTO_05838
   Note: Included by getModelFromHomology

24. 4-Aminobutyraldehyde:NAD+ oxidoreductase, EC 1.2.1.3
   4-aminobutanal + H2O + NADP(+) -> gamma-aminobutyrate + 2 H+ + NADPH  (cytoplasm)
   Genes: RHTO0S_21e01882g
   Note: Included by getModelFromHomology

25. aspartate transaminase, EC 2.6.1.1
   2-oxoglutarate + L-aspartate -> L-glutamate + oxaloacetate  (cytoplasm)
   Genes: RHTO_00425
   Note: Included by getModelFromHomology

26. cytosine deaminase, EC 3.5.4.1
   cytosine + H+ + H2O -> ammonium + uracil  (cytoplasm)
   Genes: RHTO_07998
   Note: Included by getModelFromHomology

27. L-1-pyrroline-3-hydroxy-5-carboxylate dehydrogenase, EC 1.2.1.88
   1-pyrroline-3-hydroxy-5-carboxylic acid + 2 H2O + NAD -> erythro-4-hydroxy-L-glutamic acid + H+ + NADH  (mitochondrion)
   Genes: RHTO_07378
   Note: Included by getModelFromHomology

28. L-4-hydroxyglutamate semialdehyde dehydrogenase, EC 1.2.1.88
   H2O + L-4-hydroxyglutamic semialdehyde + NAD -> erythro-4-hydroxy-L-glutamic acid + 2 H+ + NADH  (mitochondrion)
   Genes: RHTO_07378
   Note: Included by getModelFromHomology

29. L-erythro-4-hydroxyglutamate:2-oxoglutarate aminotransferase, EC 2.6.1.1
   2-oxoglutarate + erythro-4-hydroxy-L-glutamic acid -> 4-hydroxy-2-oxoglutarate + L-glutamate  (cytoplasm)
   Genes: RHTO_00425
   Note: Included by getModelFromHomology

30. L-hydroxyproline reductase (NADP), EC 1.5.1.2
   1-pyrroline-3-hydroxy-5-carboxylic acid + 2 H+ + NADPH -> L-proline + NADP(+)  (cytoplasm)
   Genes: RHTO_04419
   Note: Included by getModelFromHomology

31. 4-aminobutanal:NAD+ 1-oxidoreductase; 4-aminobutyraldehyde:NAD+ oxidoreductase, EC 1.2.1.3
   4-aminobutanal + H2O + NAD -> gamma-aminobutyrate + 2 H+ + NADH  (cytoplasm)
   Genes: RHTO0S_21e01882g
   Note: Included by getModelFromHomology

32. N4-Acetylaminobutanal:NAD+ oxidoreductase, EC 1.2.1.3
   H2O + NAD + N4-Acetylaminobutanal -> 2 H+ + NADH + 4-Acetamidobutanoate  (cytoplasm)
   Genes: RHTO0S_21e01882g
   Note: Included by getModelFromHomology

33. aspartate transaminase, EC 2.6.1.1
   2-oxoglutarate + L-aspartate -> L-glutamate + oxaloacetate  (peroxisome)
   Genes: RHTO_00425
   Note: Included by getModelFromHomology

34. tyrosine transaminase, EC 2.6.1.1
   3-(4-hydroxyphenyl)pyruvate + L-glutamate -> 2-oxoglutarate + L-tyrosine  (peroxisome)
   Genes: RHTO_00425
   Note: Included by getModelFromHomology

35. L-erythro-4-hydroxyglutamate:2-oxoglutarate aminotransferase, EC 2.6.1.1
   2-oxoglutarate + erythro-4-hydroxy-L-glutamic acid -> 4-hydroxy-2-oxoglutarate + L-glutamate  (peroxisome)
   Genes: RHTO_00425
   Note: Included by getModelFromHomology

Genes: RHTO_07378, RHTO_00134, RHTO_04459, RHTO_05506, RHTO_04310, RHTO_04425, RHTO_05838, RHTO_02062, RHTO_05160, RHTO_00425, RHTO_01027, RHTO_07998, RHTO_02811, RHTO_05993, RHTO_04419, RHTO_05034, RHTO_02358, RHTO_05237, RHTO_04540, RHTO0S_21e01882g

Subsystem: Arginine and proline metabolism